Amino Sugar and Nucleotide Sugar Metabolism I (SMP0430376)

Organism: Vibrio fluvialis PG41
Category: Metabolite Pathway / Metabolic
Propagated by homology from SMP0000905

Description:
The synthesis of amino sugars and nucleotide sugars starts with the phosphorylation of N-Acetylmuramic acid (MurNac) through its transport from the periplasmic space to the cytoplasm. Once in the cytoplasm, MurNac and water undergo a reversible reaction through a N-acetylmuramic acid 6-phosphate etherase, producing a D-lactic acid and N-Acetyl-D-Glucosamine 6-phosphate. This latter compound can also be introduced into the cytoplasm through a phosphorylating PTS permase in the inner membrane that allows for the transport of N-Acetyl-D-glucosamine from the periplasmic space. N-Acetyl-D-Glucosamine 6-phosphate can also be obtained from chitin dependent reactions. Chitin is hydrated through a bifunctional chitinase to produce chitobiose. This in turn gets hydrated by a beta-hexosaminidase to produce N-acetyl-D-glucosamine. The latter undergoes an atp dependent phosphorylation leading to the production of N-Acetyl-D-Glucosamine 6-phosphate. N-Acetyl-D-Glucosamine 6-phosphate is then be deacetylated in order to produce Glucosamine 6-phosphate through a N-acetylglucosamine-6-phosphate deacetylase. This compound can either be isomerized or deaminated into Beta-D-fructofuranose 6-phosphate through a glucosamine-fructose-6-phosphate aminotransferase and a glucosamine-6-phosphate deaminase respectively. Glucosamine 6-phosphate undergoes a reversible reaction to glucosamine 1 phosphate through a phosphoglucosamine mutase. This compound is then acetylated through a bifunctional protein glmU to produce a N-Acetyl glucosamine 1-phosphate. N-Acetyl glucosamine 1-phosphate enters the nucleotide sugar synthesis by reacting with UTP and hydrogen ion through a bifunctional protein glmU releasing pyrophosphate and a Uridine diphosphate-N-acetylglucosamine.This compound can either be isomerized into a UDP-N-acetyl-D-mannosamine or undergo a reaction with phosphoenolpyruvic acid through UDP-N-acetylglucosamine 1-carboxyvinyltransferase releasing a phosphate and a UDP-N-Acetyl-alpha-D-glucosamine-enolpyruvate. UDP-N-acetyl-D-mannosamine undergoes a NAD dependent dehydrogenation through a UDP-N-acetyl-D-mannosamine dehydrogenase, releasing NADH, a hydrogen ion and a UDP-N-Acetyl-alpha-D-mannosaminuronate, This compound is then used in the production of enterobacterial common antigens. UDP-N-Acetyl-alpha-D-glucosamine-enolpyruvate is reduced through a NADPH dependent UDP-N-acetylenolpyruvoylglucosamine reductase, releasing a NADP and a UDP-N-acetyl-alpha-D-muramate. The latter is also involved in the D-glutamine and D-glutamate metabolism.